Lactobacillus johnsonii strain 117k (Tjmoutinho/Lactobacillus): Geraniol degradation
Organism: Lactobacillus johnsonii
3 reactions and 1 gene.
The model file names no subsystems; reactions are grouped by the subsystem or pathway that their identifiers have in BiGG, VMH, KEGG or MetaCyc, so a group may be only a fragment of its pathway.

reaction | equation | compartment | EC | gene rule | PMID
rxn07875 | H2O + NAD + Geranial <=> NADH + 2 H+ + Geranic acid | cytosol | 1.2.1.-, 1.2.1.86 | 33959_._333_._peg_._36 | -
rxn07876 | H2O + NAD + (R)-(+)-Citronellal <=> NADH + 2 H+ + Citronellate | cytosol | 1.2.1.- | 33959_._333_._peg_._36 | -
rxn07885 | H2O + NAD + (S)-(-)-Citronellal <=> NADH + 2 H+ + Citronellate | cytosol | 1.2.1.- | 33959_._333_._peg_._36 | -